Folate transport and metabolism - Pseudonocardia sp. DSM 110487
KEGG pathway psds04981
Organism: Pseudonocardia sp. DSM 110487 (Prokaryotes > Bacteria > Actinomycetota > Pseudonocardia)
The steps and any description are KEGG's general ones. This genome's genes are matched to them by orthology.
Only part of this genome's gene assignments is listed here.
Class: Organismal Systems > Digestive system

Genes:
  K1T35_33090: dihydrofolate reductase [K00287; EC 1.5.1.3]
  mmuM (K1T35_41980): (GenBank) homocysteine S-methyltransferase [K00547; EC 2.1.1.10]
  metH (K1T35_24340): (GenBank) methionine synthase [K00548; EC 2.1.1.13]
  K1T35_26950: dihydropteroate synthase [K00548; EC 2.1.1.13]
  metH (K1T35_27700): (GenBank) methionine synthase [K00548; EC 2.1.1.13]
  K1T35_33095: thymidylate synthase [K00560; EC 2.1.1.45]
  K1T35_07085: serine hydroxymethyltransferase [K00600; EC 2.1.2.1]
  K1T35_40865: serine hydroxymethyltransferase [K00600; EC 2.1.2.1]
  K1T35_04255: 5-formyltetrahydrofolate cyclo-ligase [K01934; EC 6.3.3.2]
  K1T35_26085: 5-formyltetrahydrofolate cyclo-ligase [K01934; EC 6.3.3.2]
